output_orthofinder_from_ec042 (PaulineGHG/aucomana): CDP-diacylglycerol biosynthesis II
Organism: an organism or community that the file does not name
4 reactions and 4 genes.

- glycerone phosphate + NAD(P)H + H+ => sn-glycerol 3-phosphate + NAD(P)+ in the cytosol. glycerol-3-phosphate dehydrogenase, encoded by SF3647.
- an acyl-[acyl-carrier protein] + sn-glycerol 3-phosphate => a 1-acyl-sn-glycerol 3-phosphate + a soluble [acyl-carrier protein] in the cytosol. glycerol-3-phosphate acyltransferase, encoded by SF4164.
- an acyl-[acyl-carrier protein] + a 1-acyl-sn-glycerol 3-phosphate => a 1,2-diacyl-sn-glycerol 3-phosphate + a soluble [acyl-carrier protein] in the cytosol. 1-acyl-glycerol-3-phosphate acyltransferase, encoded by SF3062.
- H+ + CTP + a 1,2-diacyl-sn-glycerol 3-phosphate => a CDP-diacylglycerol + diphosphate in the cytosol. phosphatidate cytidylyltransferase, encoded by SF0165.